pyruvate fermentation to acetate VIII in Lachnobacterium bovis NK4B19
Subsystem of Lachnobacterium_bovis_NK4B19_[LacbovNK4B19_FD]-draft (thh32/MiMiC2), a genome-scale metabolic model of Lachnobacterium bovis NK4B19. It holds 4 reactions and 2 genes.

1. pyruvate:thiamin diphosphate acetaldehydetransferase (decarboxylating), EC 4.1.1.1
   H+ + Pyruvate + TPP => CO2 + 2-Hydroxyethyl-ThPP  (cytosol)
   Genes: scaffold00001_80151_78436 or scaffold00048_9302_11002

2. rxn00544, EC 4.1.1.1
   TPP + Acetaldehyde <=> 2-Hydroxyethyl-ThPP  (cytosol)
   Genes: scaffold00001_80151_78436 or scaffold00048_9302_11002

3. pyruvate carboxy-lyase (acetaldehyde-forming), EC 4.1.1.1
   H+ + Pyruvate => CO2 + Acetaldehyde  (cytosol)
   Genes: scaffold00001_80151_78436 or scaffold00048_9302_11002

4. 4-Methyl-2-oxopentanoate decarboxylase, EC 4.1.1.1
   H+ + 4MOP => CO2 + 3-Methylbutanal  (cytosol)
   Genes: scaffold00001_80151_78436 or scaffold00048_9302_11002

Genes: scaffold00001_80151_78436, scaffold00048_9302_11002